Ax_model_Jan_17_2025 (sDiegoMart/coralme): Anaplerotic Reactions
Organism: Achromobacter
8 reactions and 12 genes.

reaction | equation | compartment | EC | gene rule | PMID
PPA: Inorganic diphosphatase | Diphosphate + H2O => H+ + 2 Phosphate | cytosol | 3.6.1.1 | 222.273.peg.1720 | -
ICL: Isocitrate lyase | Isocitrate => Glyoxylate + Succinate | cytosol | 4.1.3.1 | 222.273.peg.4612 | -
MALS: Malate synthase | Acetyl-CoA + Glyoxylate + H2O => H+ + L-Malate + Coenzyme A | cytosol | 2.3.3.9 | 222.273.peg.5953 | -
ME1: Malic enzyme (NAD) | Nicotinamide adenine dinucleotide + L-Malate => Pyruvate + Nicotinamide adenine dinucleotide - reduced + CO2 | cytosol | 1.1.1.38, 1.1.1.39 | 222.273.peg.1480 or 222.273.peg.2997 | -
ME2: Malic enzyme (NADP) | L-Malate + Nicotinamide adenine dinucleotide phosphate => Nicotinamide adenine dinucleotide phosphate - reduced + Pyruvate + CO2 | cytosol | 1.1.1.40 | 222.273.peg.1490 or 222.273.peg.4920 or 222.273.peg.5080 | -
PPA2: Inorganic triphosphatase | Inorganic triphosphate + H2O => H+ + Phosphate + Diphosphate | cytosol | 3.6.1.25 | 222.273.peg.4764 or 222.273.peg.3276 | -
PPCK: Phosphoenolpyruvate carboxykinase | ATP + Oxaloacetate => Phosphoenolpyruvate + ADP + CO2 | cytosol | 4.1.1.49 | 222.273.peg.2344 | -
PPC: Phosphoenolpyruvate carboxylase | Phosphoenolpyruvate + H2O + CO2 => H+ + Phosphate + Oxaloacetate | cytosol | 4.1.1.31 | 222.273.peg.5599 | -